One subsystem of AGORA 1.03 Coprobacillus sp. 29_1, a genome-scale metabolic model of Coprobacillus sp. 29_1: 9 reactions and 6 genes.

1. 6-Amino-2-oxohexanoate cyclation
   6-amino-2-oxohexanoic acid <-> 1-piperideine-2-carboxylate + H2O  (cytosol)

2. N-acetyl-L,L-diaminopimelate deacetylase irreversible
   H2O + N6-Acetyl-LL-2,6-diaminoheptanedioate -> LL-2,6-Diaminoheptanedioate + acetate  (cytosol)
   Genes: 469596.3.peg.870

3. diaminopimelate epimerase, EC 5.1.1.7
   LL-2,6-Diaminoheptanedioate <-> meso-2,6-Diaminoheptanedioate  (cytosol)
   Genes: 469596.3.peg.868

4. diaminopimelate decarboxylase, EC 4.1.1.20
   meso-2,6-Diaminoheptanedioate + H+ -> CO2 + L-lysinium(1+)  (cytosol)
   Genes: 469596.3.peg.1925

5. dihydrodipicolinate synthase
   L-Aspartate 4-semialdehyde + pyruvate -> 2,3-Dihydrodipicolinate + 2 H2O + H+  (cytosol)
   Genes: 469596.3.peg.1927 or 469596.3.peg.2573

6. dihydrodipicolinate reductase (NADPH), EC 1.3.1.26
   2,3-Dihydrodipicolinate + H+ + NADPH -> NADP+ + 2,3,4,5-Tetrahydrodipicolinate  (cytosol)
   Genes: 469596.3.peg.1926

7. L,L-diaminopimelate aminotransferase (irreversible)
   L-glutamate(1-) + H2O + H+ + 2,3,4,5-Tetrahydrodipicolinate -> LL-2,6-Diaminoheptanedioate + 2-Oxoglutarate  (cytosol)

8. Acetyl-L,L-diaminopimelate aminotransferase
   2-Oxoglutarate + N6-Acetyl-LL-2,6-diaminoheptanedioate <-> N Acetyl L 2 amino 6 oxopimelate + L-glutamate(1-)  (cytosol)

9. L-2-Amino-6-oxopimelate conversion to 2,3,4,5-Tetrahydrodipicolinate (spontaneous)
   L-2-Amino-6-oxopimelate -> H2O + H+ + 2,3,4,5-Tetrahydrodipicolinate  (cytosol)

Subsystem: Lysine metabolism